glutathione-mediated detoxification I in an organism or community that the file does not name
Subsystem of filtered-Reactions.tbl (DriesClose/Validation-PaRMMoSaHN), a genome-scale metabolic model of an organism or community that the file does not name. It holds 7 reactions and 3 genes.

- H2O + L-Cysteine → H+ + Pyruvate + NH3 + H2S in the cytosol. L-Cysteine hydrogen-sulfide-lyase (deaminating; pyruvate-forming) (EC 4.4.1.1, 4.2.1.15), encoded by KDHFCO_00490 or KDHFCO_09215 or KDHFCO_11355.
- H2O + L-Cystine ⇌ Pyruvate + NH3 + Thiocysteine in the cytosol. L-Cystine L-Cysteine-lyase (deaminating) (EC 4.4.1.1, 4.2.1.15), encoded by KDHFCO_00490 or KDHFCO_09215 or KDHFCO_11355.
- H2O + Cystathionine → Pyruvate + NH3 + Homocysteine in the cytosol. Cystathionine L-homocysteine-lyase (deaminating) (EC 4.4.1.13, 4.4.1.6, 4.4.1.8), encoded by KDHFCO_00490 or KDHFCO_09215.
- H2O + Selenocystathionine → Pyruvate + NH3 + Selenohomocysteine in the cytosol. Selenocystathionine L-homocysteine-lyase (deaminating) (EC 4.4.1.13, 4.4.1.6, 4.4.1.8), encoded by KDHFCO_00490 or KDHFCO_09215.
- H2O + H+ + S-Alkyl-L-cysteine → Pyruvate + NH3 + Alkyl thiol in the cytosol. S-Alkyl-L-cysteine alkylthiol-lyase (deaminating) (EC 4.4.1.13, 4.4.1.6, 4.4.1.8), encoded by KDHFCO_00490 or KDHFCO_09215.
- H2O + H+ + S-Aryl-L-cysteine → Pyruvate + NH3 + RSH in the cytosol. RS-CH2-CH(NH3+)COO- thiol-lyase (deaminating) (EC 4.4.1.13, 4.4.1.6, 4.4.1.8), encoded by KDHFCO_00490 or KDHFCO_09215.
- H2O + (2R)-2-azaniumyl-4-{[(2R)-2-azaniumyl-2-carboxylatoethyl]sulfanyl}butanoate → Pyruvate + NH3 + Homocysteine in the cytosol. L-cystathionine L-homocysteine-lyase (deaminating; pyruvate-forming) (EC 4.4.1.13, 4.4.1.6, 4.4.1.8), encoded by KDHFCO_00490 or KDHFCO_09215.

Genes: KDHFCO_00490, KDHFCO_09215, KDHFCO_11355